AGORA2 Streptococcus pneumoniae GA54644: Purine catabolism
Organism: Streptococcus pneumoniae GA54644
7 reactions and 6 genes.

- 5-amino-1-(5-phospho-D-ribosyl)imidazole-4-carboxylate + proton -> 5-amino-1-(5-phospho-D-ribosyl)imidazole + Carbon dioxide in the cytosol. 5aizc decarboxylase (EC 4.1.1.21), encoded by (SPAR118_RS03835 and SPAR118_RS03840) or SPAR118_RS03840 or SPAR118_RS03835.
- 2-deoxyadenosine + hydrogenphosphate <-> 2-Deoxy-D-ribose 1-phosphate + Adenine in the cytosol. Purine-Nucleoside Phosphorylase (Deoxyadenosine) (EC 2.4.2.1), encoded by SPAR118_RS07305 or SPAR118_RS07320.
- Deoxyguanosine + hydrogenphosphate <-> 2-Deoxy-D-ribose 1-phosphate + Guanine in the cytosol. Purine-Nucleoside Phosphorylase (Deoxyguanosine) (EC 2.4.2.1, 2.4.2.4), encoded by SPAR118_RS07305 or SPAR118_RS07320.
- Deoxyinosine + hydrogenphosphate <-> 2-Deoxy-D-ribose 1-phosphate + Hypoxanthine in the cytosol. Purine-Nucleoside Phosphorylase (Deoxyinosine) (EC 2.4.2.1, 2.4.2.4), encoded by SPAR118_RS07305 or SPAR118_RS07320.
- Inosine + hydrogenphosphate <-> Hypoxanthine + alpha-D-Ribose 1-phosphate in the cytosol. Purine-Nucleoside Phosphorylase (Inosine) (EC 2.4.2.1, 2.4.2.15), encoded by SPAR118_RS07305 or SPAR118_RS07320.
- Guanosine + hydrogenphosphate <-> Guanine + alpha-D-Ribose 1-phosphate in the cytosol. Purine-Nucleoside Phosphorylase (Guanosine) (EC 2.4.2.1, 2.4.2.15), encoded by SPAR118_RS07320 or SPAR118_RS07305.
- 5-Phospho-alpha-D-ribose 1-diphosphate + Xanthine -> Diphosphate + Xanthosine 5-phosphate in the cytosol. xanthine phosphoribosyltransferase (EC 2.4.2.22, 2.4.2.8), encoded by SPAR118_RS14500 or SPAR118_RS12135.